Cardiolipin Biosynthesis CL(11:0/i-13:0/a-17:0/i-19:0) (SMP0187353)

Organism: Homo sapiens
Category: Metabolite Pathway / Metabolic

Description
Cardiolipin (CL) is an important component of the inner mitochondrial membrane where it constitutes about 20% of the total lipid composition. It is essential for the optimal function of numerous enzymes that are involved in mitochondrial energy metabolism (Wikipedia). Cardiolipin biosynthesis occurs mainly in the mitochondria, but there also exists an alternative synthesis route for CDP-diacylglycerol that takes place in the endoplasmic reticulum. This second route may supplement this pathway. All membrane-localized enzymes are coloured dark green in the image. First, dihydroxyacetone phosphate (or glycerone phosphate) from glycolysis is used by the cytosolic enzyme glycerol-3-phosphate dehydrogenase [NAD(+)] to synthesize sn-glycerol 3-phosphate. Second, the mitochondrial outer membrane enzyme glycerol-3-phosphate acyltransferase esterifies an acyl-group to the sn-1 position of sn-glycerol 3-phosphate to form 1-acyl-sn-glycerol 3-phosphate (lysophosphatidic acid or LPA). Third, the enzyme 1-acyl-sn-glycerol-3-phosphate acyltransferase converts LPA into phosphatidic acid (PA or 1,2-diacyl-sn-glycerol 3-phosphate) by esterifying an acyl-group to the sn-2 position of the glycerol backbone. PA is then transferred to the inner mitochondrial membrane to continue cardiolipin synthesis. Fourth, magnesium-dependent phosphatidate cytidylyltransferase catalyzes the conversion of PA into CDP-diacylglycerol. Fifth, CDP-diacylglycerol--glycerol-3-phosphate 3-phosphatidyltransferase synthesizes phosphatidylglycerophosphate (PGP). Sixth, phosphatidylglycerophosphatase and protein-tyrosine phosphatase dephosphorylates PGP to form phosphatidylglycerol (PG). Last, cardiolipin synthase catalyzes the synthesis of cardiolipin by transferring a phosphatidyl group from a second CDP-diacylglycerol to PG. It requires a divalent metal cation cofactor.

Reactions among these elements
1. Dihydroxyacetone phosphate + NADH => Glycerol 3-phosphate + NAD; enzyme: Glycerol-3-phosphate dehydrogenase [NAD(+)], cytoplasmic (GPD1)

Proteins
Glycerol-3-phosphate dehydrogenase [NAD(+)], cytoplasmic (GPD1, P21695); 1-Acyl-sn-glycerol-3-phosphate acyltransferase epsilon (AGPAT5, Q9NUQ2); Phosphatidate cytidylyltransferase 2 (CDS2, O95674); CDP-diacylglycerol--glycerol-3-phosphate 3-phosphatidyltransferase, mitochondrial (PGS1, Q32NB8); Phosphatidylglycerophosphatase and protein-tyrosine phosphatase 1 (PTPMT1, Q8WUK0); Cardiolipin synthase (CRLS1, Q9UJA2); Glycerol-3-phosphate acyltransferase

Genes in the diagram
GPAM

Metabolites
CDP-DG(a-17:0/i-19:0); Coenzyme A; Cytidine monophosphate; Cytidine triphosphate; Dihydroxyacetone phosphate; Glycerol 3-phosphate; Hydrogen Ion; Isotridecanoyl-CoA; NAD; NADH; PG(16:0/16:0); Phosphate; Pyrophosphate; Undecanoyl-CoA; Water

References
PMID 16678169, PMID 21173190, PMID 22409430, PMID 16460752, PMID 24549054, PMID 7772607, PMID 14702039, PMID 17974005